Glycerophospholipid metabolism in an organism or community that the file does not name
Subsystem of 939 (emmaatlls/git_repository_emma), a genome-scale metabolic model of an organism or community that the file does not name. It holds 91 reactions and 15 genes.
The model file names no subsystems; reactions are grouped by the subsystem or pathway that their identifiers have in BiGG, VMH, KEGG or MetaCyc, so a group may be only a fragment of its pathway.

1. 2-acyl-glycerophospho-glycerol acyltransferase (n-C12:0)
   2-Acyl-sn-glycero-3-phosphoglycerol (n-C12:0) + ATP + Dodecanoate (n-C12:0) => AMP + Phosphatidylglycerol (didodecanoyl, n-C12:0) + Diphosphate  (cytosol)
   MetaNetX MNXR94771

2. 2-acyl-glycerophospho-glycerol acyltransferase (n-C18:0)
   2-Acyl-sn-glycero-3-phosphoglycerol (n-C18:0) + ATP + Octadecanoate (n-C18:0) => AMP + Phosphatidylglycerol (dioctadecanoyl, n-C18:0) + Diphosphate  (cytosol)
   MetaNetX MNXR94776

3. Acyl-(acyl carrier protein):phosphate acyltransferase (C14:0)
   H+ + Myristoyl-ACP (n-C14:0ACP) + Phosphate => Acyl carrier protein + Tetradecanoyl-phosphate (n-C14:0)  (cytosol)
   Genes: GFFONJ_04002 or (GFFONJ_04002 and GFFONJ_04121)
   MetaNetX MNXR95396

4. Acylphosphatase (C14:0)
   H2O + Tetradecanoyl-phosphate (n-C14:0) => 2 H+ + Phosphate + Tetradecanoate (n-C14:0)  (cytosol)
   MetaNetX MNXR95877

5. Acyl-(acyl carrier protein):phosphate acyltransferase (C16:0)
   H+ + Palmitoyl-ACP (n-C16:0ACP) + Phosphate => Acyl carrier protein + Hexadecanoyl-phosphate (n-C16:0)  (cytosol)
   Genes: GFFONJ_04002 or (GFFONJ_04002 and GFFONJ_04121)
   MetaNetX MNXR95398

6. Acyl-phosphate:glycerol-3-phosphate acyltransferase (C16:0)
   Glycerol 3-phosphate + Hexadecanoyl-phosphate (n-C16:0) => 1-hexadecanoyl-sn-glycerol 3-phosphate + H+ + Phosphate  (cytosol)
   Genes: GFFONJ_03478
   MetaNetX MNXR95872

7. 1-hexadecanoyl-sn-glycerol 3-phosphate O-acyltransferase (n-C16:0), EC 2.3.1.51
   1-hexadecanoyl-sn-glycerol 3-phosphate + Palmitoyl-ACP (n-C16:0ACP) => Acyl carrier protein + 1,2-dihexadecanoyl-sn-glycerol 3-phosphate  (cytosol)
   Genes: GFFONJ_01449
   MetaNetX MNXR95561

8. CDP-diacylglycerol synthetase (n-C16:0), EC 2.7.7.41
   CTP + H+ + 1,2-dihexadecanoyl-sn-glycerol 3-phosphate => CDP-1,2-dihexadecanoylglycerol + Diphosphate  (cytosol)
   Genes: GFFONJ_03519
   MetaNetX MNXR97157

9. Phosphatidylglycerol synthase (n-C16:0), EC 2.7.8.5
   CDP-1,2-dihexadecanoylglycerol + Glycerol 3-phosphate => CMP + H+ + Phosphatidylglycerophosphate (dihexadecanoyl, n-C16:0)  (cytosol)
   Genes: GFFONJ_02796
   MetaNetX MNXR102592

10. Phosphatidylglycerol phosphate phosphatase (n-C16:0), EC 3.1.3.27
   H2O + Phosphatidylglycerophosphate (dihexadecanoyl, n-C16:0) => Phosphatidylglycerol (dihexadecanoyl, n-C16:0) + Phosphate  (cytosol)
   Genes: GFFONJ_03890
   MetaNetX MNXR102563

11. Phosphatidylserine syntase (n-C16:0), EC 2.7.8.8
   CDP-1,2-dihexadecanoylglycerol + L-Serine => CMP + H+ + Phosphatidylserine (dihexadecanoyl, n-C16:0)  (cytosol)
   MetaNetX MNXR103269

12. Phosphatidylserine decarboxylase (n-C16:0), EC 4.1.1.65
   H+ + Phosphatidylserine (dihexadecanoyl, n-C16:0) => CO2 + Phosphatidylethanolamine (dihexadecanoyl, n-C16:0)  (cytosol)
   MetaNetX MNXR103232

13. Acyl-(acyl carrier protein):phosphate acyltransferase (C18:1)
   H+ + Cis-octadec-11-enoyl-[acyl-carrier protein] (n-C18:1) + Phosphate => Acyl carrier protein + Octadecanoyl-phosphate (n-C18:1)  (cytosol)
   Genes: GFFONJ_04002 or (GFFONJ_04002 and GFFONJ_04121)
   MetaNetX MNXR95401

14. Acyl-phosphate:glycerol-3-phosphate acyltransferase (C18:1)
   Glycerol 3-phosphate + Octadecanoyl-phosphate (n-C18:1) => 1-octadec-11-enoyl-sn-glycerol 3-phosphate + H+ + Phosphate  (cytosol)
   Genes: GFFONJ_03478
   MetaNetX MNXR95875

15. 1-octadec-7-enoyl-sn-glycerol 3-phosphate O-acyltransferase (n-C18:1), EC 2.3.1.51
   1-octadec-11-enoyl-sn-glycerol 3-phosphate + Cis-octadec-11-enoyl-[acyl-carrier protein] (n-C18:1) => Acyl carrier protein + 1,2-dioctadec-11-enoyl-sn-glycerol 3-phosphate  (cytosol)
   Genes: GFFONJ_01449
   MetaNetX MNXR95567

16. CDP-diacylglycerol synthetase (n-C18:1), EC 2.7.7.41
   CTP + H+ + 1,2-dioctadec-11-enoyl-sn-glycerol 3-phosphate => CDP-1,2-dioctadec-11-enoylglycerol + Diphosphate  (cytosol)
   Genes: GFFONJ_03519
   MetaNetX MNXR97161

17. Phosphatidylglycerol synthase (n-C18:1), EC 2.7.8.5
   CDP-1,2-dioctadec-11-enoylglycerol + Glycerol 3-phosphate => CMP + H+ + Phosphatidylglycerophosphate (dioctadec-11-enoyl, n-C18:1)  (cytosol)
   Genes: GFFONJ_02796
   MetaNetX MNXR102596

18. Phosphatidylglycerol phosphate phosphatase (n-C18:1), EC 3.1.3.27
   H2O + Phosphatidylglycerophosphate (dioctadec-11-enoyl, n-C18:1) => Phosphatidylglycerol (dioctadec-11-enoyl, n-C18:1) + Phosphate  (cytosol)
   MetaNetX MNXR102567

19. Phosphatidylserine syntase (n-C18:1), EC 2.7.8.8
   CDP-1,2-dioctadec-11-enoylglycerol + L-Serine => CMP + H+ + Phosphatidylserine (dioctadec-11-enoyl, n-C18:1)  (cytosol)
   MetaNetX MNXR103272

20. Phosphatidylserine decarboxylase (n-C18:1), EC 4.1.1.65
   H+ + Phosphatidylserine (dioctadec-11-enoyl, n-C18:1) => CO2 + Phosphatidylethanolamine (dioctadec-11-enoyl, n-C18:1)  (cytosol)
   MetaNetX MNXR103235

21. Diacylglycerol kinase (n-C12:0)
   1,2-Diacyl-sn-glycerol (didodecanoyl, n-C12:0) + ATP => ADP + H+ + 1,2-didodecanoyl-sn-glycerol 3-phosphate  (cytosol)
   MetaNetX MNXR97091

22. CDP-diacylglycerol synthetase (n-C12:0), EC 2.7.7.41
   CTP + H+ + 1,2-didodecanoyl-sn-glycerol 3-phosphate => CDP-1,2-didodecanoylglycerol + Diphosphate  (cytosol)
   Genes: GFFONJ_03519
   MetaNetX MNXR97154

23. Phosphatidylglycerol synthase (n-C12:0), EC 2.7.8.5
   CDP-1,2-didodecanoylglycerol + Glycerol 3-phosphate => CMP + H+ + Phosphatidylglycerophosphate (didodecanoyl, n-C12:0)  (cytosol)
   Genes: GFFONJ_02796
   MetaNetX MNXR102589

24. Diacylglycerol kinase (n-C14:0)
   1,2-Diacyl-sn-glycerol (ditetradecanoyl, n-C14:0) + ATP => ADP + H+ + 1,2-ditetradecanoyl-sn-glycerol 3-phosphate  (cytosol)
   MetaNetX MNXR97092

25. CDP-diacylglycerol synthetase (n-C14:0), EC 2.7.7.41
   CTP + H+ + 1,2-ditetradecanoyl-sn-glycerol 3-phosphate => CDP-1,2-ditetradecanoylglycerol + Diphosphate  (cytosol)
   Genes: GFFONJ_03519
   MetaNetX MNXR97155

26. Phosphatidylglycerol synthase (n-C14:0)
   CDP-1,2-ditetradecanoylglycerol + Glycerol 3-phosphate => CMP + H+ + Phosphatidylglycerophosphate (ditetradecanoyl, n-C14:0)  (cytosol)
   Genes: GFFONJ_02796
   MetaNetX MNXR102590

27. Phosphatidylglycerol phosphate phosphatase (n-C14:0)
   H2O + Phosphatidylglycerophosphate (ditetradecanoyl, n-C14:0) => Phosphatidylglycerol (ditetradecanoyl, n-C14:0) + Phosphate  (cytosol)
   MetaNetX MNXR102561

28. Diacylglycerol kinase (n-C14:1)
   1,2-Diacyl-sn-glycerol (ditetradec-7-enoyl, n-C14:1) + ATP => ADP + H+ + 1,2-ditetradec-7-enoyl-sn-glycerol 3-phosphate  (cytosol)
   MetaNetX MNXR97093

29. CDP-diacylglycerol synthetase (n-C14:1), EC 2.7.7.41
   CTP + H+ + 1,2-ditetradec-7-enoyl-sn-glycerol 3-phosphate => CDP-1,2-ditetradec-7-enoylglycerol + Diphosphate  (cytosol)
   Genes: GFFONJ_03519
   MetaNetX MNXR97156

30. Phosphatidylglycerol synthase (n-C14:1)
   CDP-1,2-ditetradec-7-enoylglycerol + Glycerol 3-phosphate => CMP + H+ + Phosphatidylglycerophosphate (ditetradec-7-enoyl, n-C14:1)  (cytosol)
   Genes: GFFONJ_02796
   MetaNetX MNXR102591

31. Phosphatidylglycerol phosphate phosphatase (n-C14:1)
   H2O + Phosphatidylglycerophosphate (ditetradec-7-enoyl, n-C14:1) => Phosphatidylglycerol (ditetradec-7-enoyl, n-C14:1) + Phosphate  (cytosol)
   MetaNetX MNXR102562

32. Diacylglycerol kinase (n-C16:0), EC 2.7.1.107
   1,2-Diacyl-sn-glycerol (dihexadecanoyl, n-C16:0) + ATP => ADP + H+ + 1,2-dihexadecanoyl-sn-glycerol 3-phosphate  (cytosol)
   Genes: GFFONJ_02008
   MetaNetX MNXR97094

33. Diacylglycerol kinase (n-C16:1)
   1,2-Diacyl-sn-glycerol (dihexadec-9-enoyl, n-C16:1) + ATP => ADP + H+ + 1,2-dihexadec-9-enoyl-sn-glycerol 3-phosphate  (cytosol)
   MetaNetX MNXR97097

34. CDP-diacylglycerol synthetase (n-C16:1), EC 2.7.7.41
   CTP + H+ + 1,2-dihexadec-9-enoyl-sn-glycerol 3-phosphate => CDP-1,2-dihexadec-9-enoylglycerol + Diphosphate  (cytosol)
   Genes: GFFONJ_03519
   MetaNetX MNXR97159

35. Phosphatidylglycerol synthase (n-C16:1), EC 2.7.8.5
   CDP-1,2-dihexadec-9-enoylglycerol + Glycerol 3-phosphate => CMP + H+ + Phosphatidylglycerophosphate (dihexadec-9-enoyl, n-C16:1)  (cytosol)
   Genes: GFFONJ_02796
   MetaNetX MNXR102594

36. Phosphatidylserine syntase (n-C16:1), EC 2.7.8.8
   CDP-1,2-dihexadec-9-enoylglycerol + L-Serine => CMP + H+ + Phosphatidylserine (dihexadec-9-enoyl, n-C16:1)  (cytosol)
   MetaNetX MNXR103270

37. Phosphatidylserine decarboxylase (n-C16:1), EC 4.1.1.65
   H+ + Phosphatidylserine (dihexadec-9-enoyl, n-C16:1) => CO2 + Phosphatidylethanolamine (dihexadec-9enoyl, n-C16:1)  (cytosol)
   MetaNetX MNXR103233

38. Diacylglycerol kinase (n-C18:0)
   1,2-Diacyl-sn-glycerol (dioctadecanoyl, n-C18:0) + ATP => ADP + H+ + 1,2-dioctadecanoyl-sn-glycerol 3-phosphate  (cytosol)
   MetaNetX MNXR97098

39. CDP-diacylglycerol synthetase (n-C18:0), EC 2.7.7.41
   CTP + H+ + 1,2-dioctadecanoyl-sn-glycerol 3-phosphate => CDP-1,2-dioctadecanoylglycerol + Diphosphate  (cytosol)
   Genes: GFFONJ_03519
   MetaNetX MNXR97160

40. Phosphatidylglycerol synthase (n-C18:0), EC 2.7.8.5
   CDP-1,2-dioctadecanoylglycerol + Glycerol 3-phosphate => CMP + H+ + Phosphatidylglycerophosphate (dioctadecanoyl, n-C18:0)  (cytosol)
   Genes: GFFONJ_02796
   MetaNetX MNXR102595

41. Glycerophosphodiester phosphodiesterase (Glycerophosphocholine), EC 3.1.4.2, 3.1.4.46
   Sn-Glycero-3-phosphocholine + H2O => Choline + Glycerol 3-phosphate + H+  (cytosol)
   Genes: GFFONJ_02281 or GFFONJ_02454 or GFFONJ_03493
   Rhea 16061, 16062; KEGG R01030; MetaNetX MNXR100410

42. Glycerol-3-phosphate acyltransferase (C16:0), EC 2.3.1.15
   Glycerol 3-phosphate + Palmitoyl-ACP (n-C16:0ACP) => 1-hexadecanoyl-sn-glycerol 3-phosphate + Acyl carrier protein  (cytosol)
   Genes: GFFONJ_04121
   MetaNetX MNXR99857

43. Glycerol-3-phosphate acyltransferase (C18:1), EC 2.3.1.15
   Glycerol 3-phosphate + Cis-octadec-11-enoyl-[acyl-carrier protein] (n-C18:1) => 1-octadec-11-enoyl-sn-glycerol 3-phosphate + Acyl carrier protein  (cytosol)
   Genes: GFFONJ_04121
   MetaNetX MNXR99862

44. Glycerol 3 phosphate dehydrogenase  NAD, EC 1.1.1.8, 1.1.1.94
   Dihydroxyacetone phosphate + H+ + Nicotinamide adenine dinucleotide - reduced <=> Glycerol 3-phosphate + Nicotinamide adenine dinucleotide  (cytosol)
   Genes: GFFONJ_01181
   Rhea 11092, 11093; KEGG R00842; MetaNetX MNXR99876

45. Glycerol 3 phosphate dehydrogenase  menaquinone 7
   Glycerol 3-phosphate + Menaquinone 7 => Dihydroxyacetone phosphate + Menaquinol 7  (cytosol)
   Genes: GFFONJ_00340
   MetaNetX MNXR99879

46. Glycerophosphodiester phosphodiesterase (Glycerophosphoserine), EC 3.1.4.46
   Glycerophosphoserine + H2O => Glycerol 3-phosphate + H+ + L-Serine  (cytosol)
   Genes: GFFONJ_02281 or GFFONJ_02454
   Rhea 29875, 29876; MetaNetX MNXR100412

47. Glycerophosphodiester phosphodiesterase (Glycerophosphoinositol), EC 3.1.4.44
   Sn-Glycero-3-phospho-1-inositol + H2O => Glycerol 3-phosphate + H+ + Myo-Inositol  (cytosol)
   Genes: GFFONJ_02281 or GFFONJ_02454
   Rhea 16501, 16502; KEGG R01193; MetaNetX MNXR100414

48. Lysophospholipase L2 (2-acylglycerophosphotidate, n-C18:1)
   2-octadec-11-enoyl-sn-glycerol 3-phosphate + H2O => Glycerol 3-phosphate + 2 H+ + Octadecenoate (n-C18:1)  (cytosol)
   Genes: GFFONJ_01658
   MetaNetX MNXR101168

49. Lysophospholipase L2 (2-acylglycerophosphoethanolamine, n-C16:0), EC 3.1.1.5
   2-Acyl-sn-glycero-3-phosphoethanolamine (n-C16:0) + H2O => Sn-Glycero-3-phosphoethanolamine + H+ + Hexadecanoate (n-C16:0)  (cytosol)
   Genes: GFFONJ_01658
   MetaNetX MNXR101186

50. Glycerophosphodiester phosphodiesterase (Glycerophosphoethanolamine), EC 3.1.4.2, 3.1.4.46
   Sn-Glycero-3-phosphoethanolamine + H2O => Ethanolamine + Glycerol 3-phosphate + H+  (cytosol)
   Genes: GFFONJ_02281 or GFFONJ_02454 or GFFONJ_03493
   Rhea 29319, 29320; KEGG R01470; MetaNetX MNXR100411

51. Lysophospholipase L2 (2-acylglycerophosphoethanolamine, n-C16:1)
   2-Acyl-sn-glycero-3-phosphoethanolamine (n-C16:1) + H2O => Sn-Glycero-3-phosphoethanolamine + H+ + Hexadecenoate (n-C16:1)  (cytosol)
   Genes: GFFONJ_01658
   MetaNetX MNXR101187

52. Lysophospholipase L2 (2-acylglycerophosphoethanolamine, n-C18:1)
   2-Acyl-sn-glycero-3-phosphoethanolamine (n-C18:1) + H2O => Sn-Glycero-3-phosphoethanolamine + H+ + Octadecenoate (n-C18:1)  (cytosol)
   Genes: GFFONJ_01658
   MetaNetX MNXR101189

53. Lysophospholipase L2 (2-acylglycerophosphoglycerol, n-C16:0)
   2-Acyl-sn-glycero-3-phosphoglycerol (n-C16:0) + H2O => Glycerophosphoglycerol + H+ + Hexadecanoate (n-C16:0)  (cytosol)
   Genes: GFFONJ_01658
   MetaNetX MNXR101193

54. Glycerophosphodiester phosphodiesterase (Glycerophosphoglycerol), EC 3.1.4.46
   Glycerophosphoglycerol + H2O => Glycerol 3-phosphate + Glycerol + H+  (cytosol)
   Genes: GFFONJ_02281 or GFFONJ_02454 or GFFONJ_03493
   MetaNetX MNXR100413

55. Lysophospholipase L2 (2-acylglycerophosphoglycerol, n-C16:1)
   2-Acyl-sn-glycero-3-phosphoglycerol (n-C16:1) + H2O => Glycerophosphoglycerol + H+ + Hexadecenoate (n-C16:1)  (cytosol)
   Genes: GFFONJ_01658
   MetaNetX MNXR101194

56. Lysophospholipase L2 (2-acylglycerophosphoglycerol, n-C18:1)
   2-Acyl-sn-glycero-3-phosphoglycerol (n-C18:1) + H2O => Glycerophosphoglycerol + H+ + Octadecenoate (n-C18:1)  (cytosol)
   Genes: GFFONJ_01658
   MetaNetX MNXR101196

57. Phosphatidylglycerol phosphate phosphatase (periplasm, n-C14:0), EC 3.1.3.27
   H2O + Phosphatidylglycerophosphate (didodecanoyl, n-C12:0) => Phosphatidylglycerol (didodecanoyl, n-C12:0) + Phosphate  (periplasm)
   MetaNetX MNXR102560

58. Cardiolipin synthase (periplasmic, n-C12:0)
   2 Phosphatidylglycerol (didodecanoyl, n-C12:0) <=> Cardiolipin (tetradodecanoyl, n-C12:0) + Glycerol  (periplasm)
   Genes: GFFONJ_03883
   MetaNetX MNXR96781

59. Cardiolipin hydrolase (periplasm, n-C12:0)
   Cardiolipin (tetradodecanoyl, n-C12:0) + H2O => H+ + 1,2-didodecanoyl-sn-glycerol 3-phosphate + Phosphatidylglycerol (didodecanoyl, n-C12:0)  (periplasm)
   MetaNetX MNXR96774

60. Phosphatidate phosphatase (periplasmic, n-C12:0)
   H2O + 1,2-didodecanoyl-sn-glycerol 3-phosphate => 1,2-Diacyl-sn-glycerol (didodecanoyl, n-C12:0) + Phosphate  (periplasm)
   MetaNetX MNXR102347

61. Phospholipase A1 (phosphatidylglycerol, n-C12:0) (periplasm)
   H2O + Phosphatidylglycerol (didodecanoyl, n-C12:0) => 2-Acyl-sn-glycero-3-phosphoglycerol (n-C12:0) + Dodecanoate (n-C12:0) + H+  (periplasm)
   MetaNetX MNXR102981

62. Cardiolipin synthase (periplasmic, n-C14:0)
   2 Phosphatidylglycerol (ditetradecanoyl, n-C14:0) <=> Cardiolipin (tetratetradecanoyl, n-C14:0) + Glycerol  (periplasm)
   Genes: GFFONJ_03883
   MetaNetX MNXR96782

63. Cardiolipin hydrolase (periplasm, n-C14:0)
   Cardiolipin (tetratetradecanoyl, n-C14:0) + H2O => H+ + 1,2-ditetradecanoyl-sn-glycerol 3-phosphate + Phosphatidylglycerol (ditetradecanoyl, n-C14:0)  (periplasm)
   MetaNetX MNXR96775

64. Phosphatidate phosphatase (periplasmic, n-C14:0)
   H2O + 1,2-ditetradecanoyl-sn-glycerol 3-phosphate => 1,2-Diacyl-sn-glycerol (ditetradecanoyl, n-C14:0) + Phosphate  (periplasm)
   MetaNetX MNXR102348

65. Cardiolipin synthase (periplasmic, n-C14:1)
   2 Phosphatidylglycerol (ditetradec-7-enoyl, n-C14:1) <=> Cardiolipin (tetratetradec-7-enoyl, n-C14:1) + Glycerol  (periplasm)
   Genes: GFFONJ_03883
   MetaNetX MNXR96783

66. Cardiolipin hydrolase (periplasm, n-C14:1)
   Cardiolipin (tetratetradec-7-enoyl, n-C14:1) + H2O => H+ + 1,2-ditetradec-7-enoyl-sn-glycerol 3-phosphate + Phosphatidylglycerol (ditetradec-7-enoyl, n-C14:1)  (periplasm)
   MetaNetX MNXR96776

67. Phosphatidate phosphatase (periplasmic, n-C14:1)
   H2O + 1,2-ditetradec-7-enoyl-sn-glycerol 3-phosphate => 1,2-Diacyl-sn-glycerol (ditetradec-7-enoyl, n-C14:1) + Phosphate  (periplasm)
   MetaNetX MNXR102349

68. Cardiolipin synthase (periplasmic, n-C16:0)
   2 Phosphatidylglycerol (dihexadecanoyl, n-C16:0) <=> Cardiolipin (tetrahexadecanoyl, n-C16:0) + Glycerol  (periplasm)
   Genes: GFFONJ_03883
   MetaNetX MNXR96784

69. Cardiolipin hydrolase (periplasm, n-C16:0)
   Cardiolipin (tetrahexadecanoyl, n-C16:0) + H2O => H+ + 1,2-dihexadecanoyl-sn-glycerol 3-phosphate + Phosphatidylglycerol (dihexadecanoyl, n-C16:0)  (periplasm)
   MetaNetX MNXR96777

70. Phosphatidate phosphatase (periplasmic, n-C16:0), EC 3.1.3.4
   H2O + 1,2-dihexadecanoyl-sn-glycerol 3-phosphate => 1,2-Diacyl-sn-glycerol (dihexadecanoyl, n-C16:0) + Phosphate  (periplasm)
   MetaNetX MNXR102350

71. Phospholipase A1 (phosphatidylglycerol, n-C16:0) (periplasm)
   H2O + Phosphatidylglycerol (dihexadecanoyl, n-C16:0) => 2-Acyl-sn-glycero-3-phosphoglycerol (n-C16:0) + H+ + Hexadecanoate (n-C16:0)  (periplasm)
   MetaNetX MNXR102984

72. Cardiolipin synthase (periplasmic, n-C16:1)
   2 Phosphatidylglycerol (dihexadec-9-enoyl, n-C16:1) <=> Cardiolipin (tetrahexadec-9-enoyl, n-C16:1) + Glycerol  (periplasm)
   Genes: GFFONJ_03883
   MetaNetX MNXR96786

73. Cardiolipin hydrolase (periplasm, n-C16:1)
   Cardiolipin (tetrahexadec-9-enoyl, n-C16:1) + H2O => H+ + 1,2-dihexadec-9-enoyl-sn-glycerol 3-phosphate + Phosphatidylglycerol (dihexadec-9-enoyl, n-C16:1)  (periplasm)
   MetaNetX MNXR96778

74. Phosphatidate phosphatase (periplasmic, n-C16:1)
   H2O + 1,2-dihexadec-9-enoyl-sn-glycerol 3-phosphate => 1,2-Diacyl-sn-glycerol (dihexadec-9-enoyl, n-C16:1) + Phosphate  (periplasm)
   MetaNetX MNXR102353

75. Phospholipase A1 (phosphatidylglycerol, n-C16:1) (periplasm)
   H2O + Phosphatidylglycerol (dihexadec-9-enoyl, n-C16:1) => 2-Acyl-sn-glycero-3-phosphoglycerol (n-C16:1) + H+ + Hexadecenoate (n-C16:1)  (periplasm)
   MetaNetX MNXR102985

76. Cardiolipin synthase (periplasmic, n-C18:0)
   2 Phosphatidylglycerol (dioctadecanoyl, n-C18:0) <=> Cardiolipin (tetraoctadecanoyl, n-C18:0) + Glycerol  (periplasm)
   Genes: GFFONJ_03883
   MetaNetX MNXR96787

77. Cardiolipin hydrolase (periplasm, n-C18:0)
   Cardiolipin (tetraoctadecanoyl, n-C18:0) + H2O => H+ + 1,2-dioctadecanoyl-sn-glycerol 3-phosphate + Phosphatidylglycerol (dioctadecanoyl, n-C18:0)  (periplasm)
   MetaNetX MNXR96779

78. Phosphatidate phosphatase (periplasmic, n-C18:0)
   H2O + 1,2-dioctadecanoyl-sn-glycerol 3-phosphate => 1,2-Diacyl-sn-glycerol (dioctadecanoyl, n-C18:0) + Phosphate  (periplasm)
   MetaNetX MNXR102354

79. Phospholipase A1 (phosphatidylglycerol, n-C18:0) (periplasm)
   H2O + Phosphatidylglycerol (dioctadecanoyl, n-C18:0) => 2-Acyl-sn-glycero-3-phosphoglycerol (n-C18:0) + H+ + Octadecanoate (n-C18:0)  (periplasm)
   MetaNetX MNXR102986

80. Cardiolipin synthase (periplasmic, n-C18:1)
   2 Phosphatidylglycerol (dioctadec-11-enoyl, n-C18:1) <=> Cardiolipin (tetraoctadec-11-enoyl, n-C18:1) + Glycerol  (periplasm)
   Genes: GFFONJ_03883
   MetaNetX MNXR96788

81. Cardiolipin hydrolase (periplasm, n-C18:1)
   Cardiolipin (tetraoctadec-11-enoyl, n-C18:1) + H2O => H+ + 1,2-dioctadec-11-enoyl-sn-glycerol 3-phosphate + Phosphatidylglycerol (dioctadec-11-enoyl, n-C18:1)  (periplasm)
   MetaNetX MNXR96780

82. Phospholipase A1 (phosphatidate, n-C18:1) (periplasm)
   H2O + 1,2-dioctadec-11-enoyl-sn-glycerol 3-phosphate => 2-octadec-11-enoyl-sn-glycerol 3-phosphate + Octadecenoate (n-C18:1)  (periplasm)
   MetaNetX MNXR102973

83. Phospholipase A1  phosphatidylglycerol  n C181   periplasm
   H2O + Phosphatidylglycerol (dioctadec-11-enoyl, n-C18:1) => 2-Acyl-sn-glycero-3-phosphoglycerol (n-C18:1) + H+ + Vaccenic acid  (periplasm)

84. Phosphatidylglycerol phosphate phosphatase (periplasm, n-C14:0)
   H2O + Phosphatidylglycerophosphate (ditetradecanoyl, n-C14:0) => Phosphatidylglycerol (ditetradecanoyl, n-C14:0) + Phosphate  (periplasm)
   MetaNetX MNXR102561

85. Phosphatidylglycerol phosphate phosphatase (periplasm, n-C14:1)
   H2O + Phosphatidylglycerophosphate (ditetradec-7-enoyl, n-C14:1) => Phosphatidylglycerol (ditetradec-7-enoyl, n-C14:1) + Phosphate  (periplasm)
   MetaNetX MNXR102562

86. Phosphatidylglycerol phosphate phosphatase (periplasm, n-C16:0), EC 3.1.3.27
   H2O + Phosphatidylglycerophosphate (dihexadecanoyl, n-C16:0) => Phosphatidylglycerol (dihexadecanoyl, n-C16:0) + Phosphate  (periplasm)
   MetaNetX MNXR102563

87. Phosphatidylglycerol phosphate phosphatase (periplasm, n-C16:1), EC 3.1.3.27
   H2O + Phosphatidylglycerophosphate (dihexadec-9-enoyl, n-C16:1) => Phosphatidylglycerol (dihexadec-9-enoyl, n-C16:1) + Phosphate  (periplasm)
   MetaNetX MNXR102565

88. Phosphatidylglycerol phosphate phosphatase (periplasm, n-C18:0), EC 3.1.3.27
   H2O + Phosphatidylglycerophosphate (dioctadecanoyl, n-C18:0) => Phosphatidylglycerol (dioctadecanoyl, n-C18:0) + Phosphate  (periplasm)
   MetaNetX MNXR102566

89. Phosphatidylglycerol phosphate phosphatase (periplasm, n-C18:1), EC 3.1.3.27
   H2O + Phosphatidylglycerophosphate (dioctadec-11-enoyl, n-C18:1) => Phosphatidylglycerol (dioctadec-11-enoyl, n-C18:1) + Phosphate  (periplasm)
   MetaNetX MNXR102567

90. Phospholipase A1 (phosphatidylethanolamine, n-C16:1) (periplasm)
   H2O + Phosphatidylethanolamine (dihexadec-9enoyl, n-C16:1) => 2-Acyl-sn-glycero-3-phosphoethanolamine (n-C16:1) + H+ + Hexadecenoate (n-C16:1)  (periplasm)
   MetaNetX MNXR102978

91. Phospholipase A1  phosphatidylethanolamine  n C181   periplasm
   H2O + Phosphatidylethanolamine (dioctadec-11-enoyl, n-C18:1) => 2-Acyl-sn-glycero-3-phosphoethanolamine (n-C18:1) + H+ + Vaccenic acid  (periplasm)